AGORA2 Staphylococcus aureus subsp aureus USA300: genome-scale metabolic model of Staphylococcus aureus subsp aureus USA300 (version 2.01)
AGORA2 reconstructs the metabolism of human-associated microbes: drafts from KBase/ModelSEED refined with the DEMETER pipeline (Heinken et al. 2023, PMID 36658342).

The model has 1414 reactions, 1176 metabolites and 850 genes. Metabolites by compartment: cytosol 1009, extracellular space 167.

Subsystems (reactions, genes):
- Transport, extracellular: 190, 154
- Exchange/demand reaction: 184, 111
- Glycerophospholipid metabolism: 161, 24
- Fatty acid synthesis: 124, 11
- Cell wall biosynthesis: 74, 31
- Nucleotide interconversion: 67, 30
- Valine, leucine, and isoleucine metabolism: 33, 26
- Glycolysis/gluconeogenesis: 33, 33
- Arginine and proline metabolism: 27, 30
- Ubiquinone and other terpenoid-quinone biosynthesis: 24, 11
- Folate metabolism: 24, 18
- Pyrimidine synthesis: 23, 14
- Pyruvate metabolism: 22, 27
- Glycine, serine, alanine, and threonine metabolism: 22, 23
- Citric acid cycle: 21, 21
- Pentose phosphate pathway: 20, 19
- Methionine and cysteine metabolism: 19, 21
- Peptide metabolism: 18, 3
- Histidine metabolism: 17, 17
- Reactions with no subsystem: 15, 21
- Vitamin B2 metabolism: 14, 13
- Aminosugar metabolism: 13, 16
- Vitamin B12 metabolism: 11, 3
- CoA synthesis: 11, 11
- Purine synthesis: 11, 12
- Phenylalanine metabolism: 11, 12
- Purine catabolism: 10, 9
- Heme synthesis: 10, 10
- Pyrimidine catabolism: 10, 4
- NAD metabolism: 10, 8
- Galactose metabolism: 9, 6
- Tryptophan metabolism: 9, 14
- Fatty acid oxidation: 9, 8
- Glutamate metabolism: 9, 10
- Thiamine metabolism: 9, 9
- Lysine metabolism: 8, 9
- Alanine and aspartate metabolism: 8, 9
- Drug metabolism: 7, 4
- Terpenoid backbone biosynthesis: 7, 5
- Glyoxylate and dicarboxylate metabolism: 7, 9
- Glutathione metabolism: 6, 4
- Urea cycle: 6, 8
- Cholesterol metabolism: 6, 5
- Fructose and mannose metabolism: 6, 6
- Propanoate metabolism: 5, 7
- Butanoate metabolism: 5, 5
- Biotin metabolism: 5, 6
- Squalene and cholesterol synthesis: 5, 6
- Starch and sucrose metabolism: 5, 3
- Unassigned: 5, 4
- Beta-alanine metabolism: 4, 3
- Nucleotide salvage pathway: 4, 4
- Vitamin B6 metabolism: 3, 4
- Pentose and glucuronate interconversions: 3, 3
- Tetrahydrobiopterin metabolism: 3, 2
- Naphthalene degradation: 3, 1
- Inositol phosphate metabolism: 3, 1
- Tyrosine metabolism: 3, 5
- ROS detoxification: 3, 8
- Polycyclic aromatic hydrocarbon degradation: 2, 1
- Aminobenzoate degradation: 2, 2
- Methane metabolism: 2, 2
- Oxidative phosphorylation: 2, 5
- tRNA Charging: 2, 2
- Nitrogen metabolism: 2, 1
- Sulfur metabolism: 2, 4
- Benzoate degradation: 1, 1
- Miscellaneous: 1, 0
- Selenoamino acid metabolism: 1, 1
- Biosynthesis of siderophore group nonribosomal peptides: 1, 1
- Lipoate metabolism: 1, 2
- Others: 1, 1